Nitrogen metabolism in Lawsonia intracellularis (strain PHE/MN1-00)
Subsystem of Path2Models BMID000000141400, a genome-scale metabolic model of Lawsonia intracellularis (strain PHE/MN1-00). It holds 10 reactions and 6 genes.
The model assigns no subsystems; reactions are grouped by the KEGG pathway of their KEGG reaction, so a group may be only a fragment of its pathway. Arrows are two-way because the pipeline did not curate directions.

reaction | equation | compartment | EC | gene rule | PMID
ammonia:ferricytochrome-c oxidoreductase | 6 H(+) + nitrite + 6 ferrocytochrome c <=> NH4(+) + 2 H2O + 6 ferricytochrome c | intracellular | 1.7.2.2 | LI1002 | -
L-glutamate:NAD+ oxidoreductase (deaminating) | H2O + NAD(+) + L-glutamate <=> H(+) + NADH(2-) + NH4(+) + 2-oxoglutarate | intracellular | 1.4.1.2, 1.4.1.3, 1.4.1.4 | LI0325 | -
L-Glutamate:NADP+ oxidoreductase (transaminating) | H(+) + 2-oxoglutarate + L-glutamine zwitterion + NADPH <=> NADP(+) + 2 L-glutamate | intracellular | 1.4.1.13 | LI0325 or LIB007 | -
L-glutamate:NAD+ oxidoreductase (transaminating) | H(+) + NADH(2-) + 2-oxoglutarate + L-glutamine zwitterion <=> NAD(+) + 2 L-glutamate | intracellular | 1.4.1.14 | LI0325 or LIB007 | -
L-Glutamate:NADP+ oxidoreductase (deaminating) | H2O + NADP(+) + L-glutamate <=> H(+) + NH4(+) + 2-oxoglutarate + NADPH | intracellular | 1.4.1.13, 1.4.1.2, 1.4.1.3, 1.4.1.4 | LI0325 | -
NIRBD-RXN.c | 5 H(+) + 3 NADH(2-) + nitrite <=> NH4(+) + 2 H2O + 3 NAD(+) | intracellular | 1.6.6.-, 1.7.1.4 | LI1002 | -
ammonia:NAD+ oxidoreductase | 2 H(+) + NADH(2-) + hydroxylamine <=> NH4(+) + H2O + NAD(+) | intracellular | 1.7.1.10, 1.7.99.1 | MetaCyc_GH6E_1159_MONOMER | -
Nitrite reductase (NAD(P)H) | 5 H(+) + nitrite + 3 NADPH <=> NH4(+) + 2 H2O + 3 NADP(+) | intracellular | 1.7.1.4 | LI1002 | -
Ammonia:ferredoxin oxidoreductase | 7 H(+) + nitrite + 6 reduced ferredoxin <=> NH4(+) + 6 oxidized ferredoxin + 2 H2O | intracellular | 1.7.7.1 | LI1002 | -
carbonate hydro-lyase (carbon-dioxide-forming) | H(+) + bicarbonate <=> CO(2) + H2O | intracellular | 1.6.5.4, 4.2.1.1 | LI0467 or MetaCyc_GH6E_482_MONOMER | -